A KEGG organism pathway
Organism: Burkholderia cenocepacia J2315 (Prokaryotes > Bacteria > Betaproteobacteria > Burkholderia)
Derived from the reference map by orthology, which does not show that the pathway is active here.

[Reactions]
L-Methionine => S-Adenosyl-L-methionine. Orthophosphate + Diphosphate + S-Adenosyl-L-methionine <=> ATP + L-Methionine + H2O (R00177, EC 2.5.1.6). Catalysed by S-adenosylmethionine synthetase: metK (BCAL0509).
cis-beta-D-Glucosyl-2-hydroxycinnamate => cis-2-Hydroxycinnamate. cis-beta-D-Glucosyl-2-hydroxycinnamate + H2O <=> cis-2-Hydroxycinnamate + D-Glucose (R04998, EC 3.2.1.21). Catalysed by beta-glucosidase: BCAL2619, BCAM1326.
3-Dehydroshikimate => 3,5-Dehydroshikimate. 3-Dehydroshikimate + NADP+ <=> 3,5-Dehydroshikimate + NADPH + H+ (R12885, EC 1.1.1.25). Catalysed by shikimate dehydrogenase: aroE (BCAL3413), BCAS0366.

The pathway described above: Biosynthesis of various plant secondary metabolites - Burkholderia cenocepacia J2315
KEGG pathway bcj00999
Class: Metabolism > Biosynthesis of other secondary metabolites
